AGORA2 Streptococcus pneumoniae GA08825: Tetrahydrobiopterin metabolism
Organism: Streptococcus pneumoniae GA08825
3 reactions and 2 genes.

reaction | equation | compartment | EC | gene rule | PMID
DHPR: 6, 7-Dihydropteridine Reductase | 6,7-dihydrobiopterin + H+ + NADH → NAD+ + 5,6,7,8-tetrahydrobiopterin | cytosol | 1.5.1.34 | CN82_RS06040 | -
GTPCI: GTP Cyclohydrolase I | GTP + H2O → 7,8-dihydroneopterin 3-triphosphate(4-) + Formate + H+ | cytosol | 3.5.4.16 | 1069628.3.289_1.peg | -
r0398: NADPH:6, 7-Dihydropteridine Oxidoreductase Ec:1.5.1.34 | 6,7-dihydrobiopterin + H+ + NADPH → NADP+ + 5,6,7,8-tetrahydrobiopterin | cytosol | - | CN82_RS06040 | -